Glycerophospholipid metabolism in Bacillus sp. OxB-1
Subsystem of KBase model GCF_000829195.1, a genome-scale metabolic model of Bacillus sp. OxB-1. It holds 100 reactions and 21 genes.
The model file names no subsystems; reactions are grouped by the subsystem or pathway that their identifiers have in BiGG, VMH, KEGG or MetaCyc, so a group may be only a fragment of its pathway.

1. Lysophospholipase L1 (2-acylglycerophosphoethanolamine, n-C16:1) (periplasm), EC 3.1.1.5
   H2O + 1-Acyl-sn-glycero-3-phosphoethanolamine hexadec-9-enoyl <=> H+ + Glycerophosphoethanolamine + hexadecenoate  (cytosol)
   Genes: OXB_RS10795 and OXB_RS17820

2. Lysophospholipase L2 (2-acylglycerophosphoethanolamine, n-C12:0), EC 3.1.1.5
   H2O + 2-Acyl-sn-glycero-3-phosphoethanolamine dodecanoyl <=> H+ + Glycerophosphoethanolamine + ddca  (cytosol)
   Genes: OXB_RS10795 and OXB_RS17820

3. Lysophospholipase L1 (2-acylglycerophosphoethanolamine, n-C18:1) (periplasm), EC 3.1.1.5
   H2O + L-2-Lysophosphatidylethanolamine <=> H+ + Glycerophosphoethanolamine + octadecenoate  (cytosol)
   Genes: OXB_RS10795 and OXB_RS17820

4. Lysophospholipase L2 (2-acylglycerophosphoethanolamine, n-C16:0), EC 3.1.1.5
   H2O + 2-Acyl-sn-glycero-3-phosphoethanolamine (n-C16:0) <=> H+ + Palmitate + Glycerophosphoethanolamine  (cytosol)
   Genes: OXB_RS10795 and OXB_RS17820

5. Lysophospholipase L1 (2-acylglycerophosphotidate, n-C16:0) (periplasm), EC 3.1.1.5
   H2O + 1-hexadecanoyl-sn-glycerol 3-phosphate <=> 2 H+ + Glycerol-3-phosphate + Palmitate  (cytosol)
   Genes: OXB_RS10795 and OXB_RS17820

6. Lysophospholipase L2 (2-acylglycerophosphotidate, n-C12:0), EC 3.1.1.5
   H2O + 2-dodecanoyl-sn-glycerol 3-phosphate <=> 2 H+ + Glycerol-3-phosphate + ddca  (cytosol)
   Genes: OXB_RS10795 and OXB_RS17820

7. Lysophospholipase L1 (2-acylglycerophosphotidate, n-C12:0) (periplasm), EC 3.1.1.5
   H2O + 1-dodecanoyl-sn-glycerol 3-phosphate <=> H+ + Glycerol-3-phosphate + ddca  (cytosol)
   Genes: OXB_RS10795 and OXB_RS17820

8. Lysophospholipase L2 (2-acylglycerophosphotidate, n-C18:1), EC 3.1.1.5
   H2O + 2-octadec-11-enoyl-sn-glycerol 3-phosphate <=> 2 H+ + Glycerol-3-phosphate + octadecenoate  (cytosol)
   Genes: OXB_RS10795 and OXB_RS17820

9. Lysophospholipase L1 (2-acylglycerophosphotidate, n-C18:1) (periplasm), EC 3.1.1.5
   H2O + 1-octadec-11-enoyl-sn-glycerol 3-phosphate <=> 2 H+ + Glycerol-3-phosphate + octadecenoate  (cytosol)
   Genes: OXB_RS10795 and OXB_RS17820

10. sn-Glycerol-3-phosphate:NADP+ 2-oxidoreductase, EC 1.1.1.94
   NADP + Glycerol-3-phosphate <=> NADPH + H+ + Glycerone-phosphate  (cytosol)
   Genes: OXB_RS11775

11. sn-Glycerol-3-phosphate:NAD+ 2-oxidoreductase, EC 1.1.1.8, 1.1.1.94
   NAD + Glycerol-3-phosphate <=> NADH + H+ + Glycerone-phosphate  (cytosol)
   Genes: OXB_RS11775

12. sn-Glycerol-3-phosphate:(acceptor) 2-oxidoreductase, EC 1.1.5.3, 1.1.99.5
   FAD + H+ + Glycerol-3-phosphate <=> Glycerone-phosphate + FADH2  (cytosol)
   Genes: OXB_RS10790

13. glycerol-3-phosphate acyltransferase (C18:0), EC 2.3.1.15
   H+ + Glycerol-3-phosphate + Octadecanoyl-ACP => ACP + 1-octadecanoyl-sn-glycerol 3-phosphate  (cytosol)
   Genes: OXB_RS06170 and OXB_RS10215 and OXB_RS13065

14. Lysophospholipase L1 (2-acylglycerophosphotidate, n-C18:0) (periplasm), EC 3.1.1.5
   H2O + 1-octadecanoyl-sn-glycerol 3-phosphate <=> H+ + Glycerol-3-phosphate + ocdca  (cytosol)
   Genes: OXB_RS10795 and OXB_RS17820

15. Phosphatidylglycerol synthase (n-C16:0), EC 2.7.8.5
   Glycerol-3-phosphate + CDP-1,2-dihexadecanoylglycerol <=> CMP + Phosphatidylglycerophosphate dihexadecanoyl  (cytosol)
   Genes: OXB_RS10735

16. Phosphatidylglycerol synthase (n-C18:1), EC 2.7.8.5
   Glycerol-3-phosphate + CDP-1,2-dioctadec-11-enoylglycerol <=> CMP + Phosphatidylglycerophosphate dioctadec-11-enoyl  (cytosol)
   Genes: OXB_RS10735

17. Lysophospholipase L2 (2-acylglycerophosphotidate, n-C18:0), EC 3.1.1.5
   H2O + 2-octadecanoyl-sn-glycerol 3-phosphate <=> 2 H+ + Glycerol-3-phosphate + ocdca  (cytosol)
   Genes: OXB_RS10795 and OXB_RS17820

18. Lysophospholipase L2 (2-acylglycerophosphotidate, n-C16:1), EC 3.1.1.5
   H2O + 2-hexadec-9-enoyl-sn-glycerol 3-phosphate <=> 2 H+ + Glycerol-3-phosphate + hexadecenoate  (cytosol)
   Genes: OXB_RS10795 and OXB_RS17820

19. glycerol-3-phosphate acyltransferase (C12:0), EC 2.3.1.15
   Glycerol-3-phosphate + Dodecanoyl-ACP => ACP + 1-dodecanoyl-sn-glycerol 3-phosphate  (cytosol)
   Genes: OXB_RS06170 and OXB_RS10215 and OXB_RS13065

20. 1-tetradecanoyl-sn-glycerol 3-phosphate O-acyltransferase (n-C12:0), EC 2.3.1.51
   H+ + Dodecanoyl-ACP + 1-dodecanoyl-sn-glycerol 3-phosphate => ACP + 1,2-didodecanoyl-sn-glycerol 3-phosphate  (cytosol)
   Genes: OXB_RS11760

21. CDP-diacylglycerol synthetase (n-C12:0), EC 2.7.7.41
   CTP + 1,2-didodecanoyl-sn-glycerol 3-phosphate <=> PPi + H+ + CDP-1,2-didodecanoylglycerol  (cytosol)
   Genes: OXB_RS10560

22. Phosphatidylserine syntase (n-C12:0), EC 2.7.8.8
   L-Serine + CDP-1,2-didodecanoylglycerol => CMP + 2 H+ + phosphatidylserine didodecanoyl  (cytosol)
   Genes: OXB_RS11330

23. Phosphatidylserine decarboxylase (n-C12:0), EC 4.1.1.65
   2 H+ + phosphatidylserine didodecanoyl <=> CO2 + phosphatidylethanolamine didodecanoyl  (cytosol)
   Genes: OXB_RS11335

24. Phosphatidylglycerol synthase (n-C12:0), EC 2.7.8.5
   Glycerol-3-phosphate + CDP-1,2-didodecanoylglycerol <=> CMP + Phosphatidylglycerophosphate didodecanoyl  (cytosol)
   Genes: OXB_RS10735

25. diacylglycerol kinase (n-C12:0), EC 2.7.1.107
   ATP + 1,2-Diacyl-sn-glycerol didodecanoyl <=> ADP + 1,2-didodecanoyl-sn-glycerol 3-phosphate  (cytosol)
   Genes: OXB_RS14705

26. Phosphatidylglycerol synthase (n-C18:0), EC 2.7.8.5
   Glycerol-3-phosphate + CDP-1,2-dioctadecanoylglycerol <=> CMP + Phosphatidylglycerophosphate dioctadecanoyl  (cytosol)
   Genes: OXB_RS10735

27. phosphatidylglycerol phosphate phosphatase (n-C18:0), EC 3.1.3.27
   H2O + Phosphatidylglycerophosphate dioctadecanoyl => Phosphate + H+ + Phosphatidylglycerol dioctadecanoyl  (cytosol)

28. Lysophospholipase L2 (2-acylglycerophosphotidate, n-C16:0), EC 3.1.1.5
   H2O + 2-hexadecanoyl-sn-glycerol 3-phosphate <=> 2 H+ + Glycerol-3-phosphate + Palmitate  (cytosol)
   Genes: OXB_RS10795 and OXB_RS17820

29. glycerol-3-phosphate acyltransferase (C14:0), EC 2.3.1.15
   Glycerol-3-phosphate + Myristoyl-ACP => ACP + 1-tetradecanoyl-sn-glycerol 3-phosphate  (cytosol)
   Genes: OXB_RS13065 and OXB_RS06170 and OXB_RS10215

30. 1-tetradecanoyl-sn-glycerol 3-phosphate O-acyltransferase (n-C14:0), EC 2.3.1.51
   H+ + Myristoyl-ACP + 1-tetradecanoyl-sn-glycerol 3-phosphate => ACP + 1,2-ditetradecanoyl-sn-glycerol 3-phosphate  (cytosol)
   Genes: OXB_RS11760

31. CDP-diacylglycerol synthetase (n-C14:0), EC 2.7.7.41
   CTP + 1,2-ditetradecanoyl-sn-glycerol 3-phosphate <=> PPi + H+ + CDP-1,2-ditetradecanoylglycerol  (cytosol)
   Genes: OXB_RS10560

32. Phosphatidylserine syntase (n-C14:0), EC 2.7.8.8
   L-Serine + CDP-1,2-ditetradecanoylglycerol => CMP + 2 H+ + phosphatidylserine ditetradecanoyl  (cytosol)
   Genes: OXB_RS11330

33. Phosphatidylserine decarboxylase (n-C14:0), EC 4.1.1.65
   2 H+ + phosphatidylserine ditetradecanoyl <=> CO2 + phosphatidylethanolamine ditetradecanoyl  (cytosol)
   Genes: OXB_RS11335

34. Phosphatidylglycerol synthase (n-C14:0), EC 2.7.8.5
   Glycerol-3-phosphate + CDP-1,2-ditetradecanoylglycerol <=> CMP + Phosphatidylglycerophosphate ditetradecanoyl  (cytosol)
   Genes: OXB_RS10735

35. diacylglycerol kinase (n-C14:0), EC 2.7.1.107
   ATP + 1,2-Diacyl-sn-glycerol ditetradecanoyl <=> ADP + 1,2-ditetradecanoyl-sn-glycerol 3-phosphate  (cytosol)
   Genes: OXB_RS14705

36. Lysophospholipase L1 (2-acylglycerophosphotidate, n-C14:0) (periplasm), EC 3.1.1.5
   H2O + 1-tetradecanoyl-sn-glycerol 3-phosphate <=> H+ + Glycerol-3-phosphate + Myristic acid  (cytosol)
   Genes: OXB_RS10795 and OXB_RS17820

37. glycerol-3-phosphate acyltransferase (C18:1), EC 2.3.1.15
   2 H+ + Glycerol-3-phosphate + Octadecenoyl-ACP => ACP + 1-octadec-11-enoyl-sn-glycerol 3-phosphate  (cytosol)
   Genes: OXB_RS06170 and OXB_RS10215 and OXB_RS13065

38. 1-octadec-7-enoyl-sn-glycerol 3-phosphate O-acyltransferase (n-C18:1), EC 2.3.1.51
   H+ + Octadecenoyl-ACP + 1-octadec-11-enoyl-sn-glycerol 3-phosphate => ACP + 1,2-dioctadec-11-enoyl-sn-glycerol 3-phosphate  (cytosol)
   Genes: OXB_RS11760

39. diacylglycerol kinase (n-C18:1), EC 2.7.1.107
   ATP + 1,2-Diacyl-sn-glycerol dioctadec-11-enoyl <=> ADP + 1,2-dioctadec-11-enoyl-sn-glycerol 3-phosphate  (cytosol)
   Genes: OXB_RS14705

40. CDP-diacylglycerol synthetase (n-C18:1), EC 2.7.7.41
   CTP + 1,2-dioctadec-11-enoyl-sn-glycerol 3-phosphate <=> PPi + H+ + CDP-1,2-dioctadec-11-enoylglycerol  (cytosol)
   Genes: OXB_RS10560

41. Phosphatidylserine syntase (n-C18:1), EC 2.7.8.8
   L-Serine + CDP-1,2-dioctadec-11-enoylglycerol => CMP + 2 H+ + phosphatidylserine dioctadec-11-enoyl  (cytosol)
   Genes: OXB_RS11330

42. Phosphatidylserine decarboxylase (n-C18:1), EC 4.1.1.65
   2 H+ + phosphatidylserine dioctadec-11-enoyl <=> CO2 + phosphatidylethanolamine dioctadec-11-enoyl  (cytosol)
   Genes: OXB_RS11335

43. Phosphatidylglycerol synthase (n-C14:1), EC 2.7.8.5
   Glycerol-3-phosphate + CDP-1,2-ditetradec-7-enoylglycerol <=> CMP + Phosphatidylglycerophosphate ditetradec-7-enoyl  (cytosol)
   Genes: OXB_RS10735

44. Lysophospholipase L2 (2-acylglycerophosphotidate, n-C14:0), EC 3.1.1.5
   H2O + 2-tetradecanoyl-sn-glycerol 3-phosphate <=> 2 H+ + Glycerol-3-phosphate + Myristic acid  (cytosol)
   Genes: OXB_RS10795 and OXB_RS17820

45. glycerol-3-phosphate acyltransferase (C14:1), EC 2.3.1.15
   2 H+ + Glycerol-3-phosphate + Tetradecenoyl-ACP => ACP + 1-tetradec-7-enoyl-sn-glycerol 3-phosphate  (cytosol)
   Genes: OXB_RS13065 and OXB_RS06170 and OXB_RS10215

46. Lysophospholipase L1 (2-acylglycerophosphotidate, n-C14:1) (periplasm), EC 3.1.1.5
   H2O + 1-tetradec-7-enoyl-sn-glycerol 3-phosphate => 2 H+ + Glycerol-3-phosphate + tetradecenoate  (cytosol)
   Genes: OXB_RS10795 and OXB_RS17820

47. glycerol-3-phosphate acyltransferase (C16:1), EC 2.3.1.15
   2 H+ + Glycerol-3-phosphate + Hexadecenoyl-ACP => ACP + 1-hexadec-9-enoyl-sn-glycerol 3-phosphate  (cytosol)
   Genes: OXB_RS06170 and OXB_RS10215 and OXB_RS13065

48. 1-hexadec-7-enoyl-sn-glycerol 3-phosphate O-acyltransferase (n-C16:1), EC 2.3.1.51
   H+ + Hexadecenoyl-ACP + 1-hexadec-9-enoyl-sn-glycerol 3-phosphate => ACP + 1,2-dihexadec-9-enoyl-sn-glycerol 3-phosphate  (cytosol)
   Genes: OXB_RS11760

49. CDP-diacylglycerol synthetase (n-C16:1), EC 2.7.7.41
   CTP + 1,2-dihexadec-9-enoyl-sn-glycerol 3-phosphate <=> PPi + H+ + CDP-1,2-dihexadec-9-enoylglycerol  (cytosol)
   Genes: OXB_RS10560

50. Phosphatidylserine syntase (n-C16:1), EC 2.7.8.8
   L-Serine + CDP-1,2-dihexadec-9-enoylglycerol => CMP + 2 H+ + phosphatidylserine dihexadec-9-enoyl  (cytosol)
   Genes: OXB_RS11330

51. Phosphatidylserine decarboxylase (n-C16:1), EC 4.1.1.65
   2 H+ + phosphatidylserine dihexadec-9-enoyl <=> CO2 + phosphatidylethanolamine dihexadec-9enoyl  (cytosol)
   Genes: OXB_RS11335

52. Phosphatidylglycerol synthase (n-C16:1), EC 2.7.8.5
   Glycerol-3-phosphate + CDP-1,2-dihexadec-9-enoylglycerol <=> CMP + Phosphatidylglycerophosphate dihexadec-9-enoyl  (cytosol)
   Genes: OXB_RS10735

53. diacylglycerol kinase (n-C16:1), EC 2.7.1.107
   ATP + 1,2-Diacyl-sn-glycerol dihexadec-9-enoyl <=> ADP + 1,2-dihexadec-9-enoyl-sn-glycerol 3-phosphate  (cytosol)
   Genes: OXB_RS14705

54. Lysophospholipase L1 (2-acylglycerophosphotidate, n-C16:1) (periplasm), EC 3.1.1.5
   H2O + 1-hexadec-9-enoyl-sn-glycerol 3-phosphate <=> 2 H+ + Glycerol-3-phosphate + hexadecenoate  (cytosol)
   Genes: OXB_RS10795 and OXB_RS17820

55. glycerol-3-phosphate acyltransferase (C16:0), EC 2.3.1.15
   2 H+ + Glycerol-3-phosphate + Palmitoyl-ACP => ACP + 1-hexadecanoyl-sn-glycerol 3-phosphate  (cytosol)
   Genes: OXB_RS13065 and OXB_RS06170 and OXB_RS10215

56. 1-hexadecanoyl-sn-glycerol 3-phosphate O-acyltransferase (n-C16:0), EC 2.3.1.51
   H+ + Palmitoyl-ACP + 1-hexadecanoyl-sn-glycerol 3-phosphate => ACP + 1,2-dihexadecanoyl-sn-glycerol 3-phosphate  (cytosol)
   Genes: OXB_RS11760

57. diacylglycerol kinase (n-C16:0), EC 2.7.1.107
   ATP + 1,2-Diacyl-sn-glycerol dihexadecanoyl <=> ADP + 1,2-dihexadecanoyl-sn-glycerol 3-phosphate  (cytosol)
   Genes: OXB_RS14705

58. CDP-diacylglycerol synthetase (n-C16:0), EC 2.7.7.41
   CTP + 1,2-dihexadecanoyl-sn-glycerol 3-phosphate <=> PPi + H+ + CDP-1,2-dihexadecanoylglycerol  (cytosol)
   Genes: OXB_RS10560

59. Phosphatidylserine syntase (n-C16:0), EC 2.7.8.8
   L-Serine + CDP-1,2-dihexadecanoylglycerol => CMP + 2 H+ + phosphatidylserine dihexadecanoyl  (cytosol)
   Genes: OXB_RS11330

60. Phosphatidylserine decarboxylase (n-C16:0), EC 4.1.1.65
   2 H+ + phosphatidylserine dihexadecanoyl <=> CO2 + phosphatidylethanolamine dihexadecanoyl  (cytosol)
   Genes: OXB_RS11335

61. CTP:sn-glycerol-3-phosphate cytidylyltransferase, EC 2.7.7.39
   CTP + Glycerol-3-phosphate => PPi + CDPglycerol  (cytosol)

62. Lysophospholipase L1 (2-acylglycerophosphoglycerol, n-C16:1) (periplasm), EC 3.1.1.5
   H2O + 1-Acyl-sn-glycero-3-phosphoglycerol hexadec-9-enoyl <=> H+ + Glycerophosphoglycerol + hexadecenoate  (cytosol)
   Genes: OXB_RS10795 and OXB_RS17820

63. Glycerophosphodiester phosphodiesterase (Glycerophosphoglycerol), EC 3.1.4.46
   H2O + Glycerophosphoglycerol => H+ + Glycerol-3-phosphate + Glycerol  (cytosol)
   Genes: OXB_RS13725 and OXB_RS08530 and OXB_RS09835 and OXB_RS11260

64. Lysophospholipase L2 (2-acylglycerophosphoglycerol, n-C12:0), EC 3.1.1.5
   H2O + 2-Acyl-sn-glycero-3-phosphoglycerol dodecanoyl <=> H+ + ddca + Glycerophosphoglycerol  (cytosol)
   Genes: OXB_RS10795 and OXB_RS17820

65. Lysophospholipase L1 (2-acylglycerophosphoethanolamine, n-C12:0) (periplasm), EC 3.1.1.5
   H2O + 1-Acyl-sn-glycero-3-phosphoethanolamine dodecanoyl <=> H+ + Glycerophosphoethanolamine + ddca  (cytosol)
   Genes: OXB_RS10795 and OXB_RS17820

66. Lysophospholipase L2 (2-acylglycerophosphoethanolamine, n-C18:1), EC 3.1.1.5
   H2O + 2-Acyl-sn-glycero-3-phosphoethanolamine octadec-11-enoyl <=> H+ + Glycerophosphoethanolamine + octadecenoate  (cytosol)
   Genes: OXB_RS10795 and OXB_RS17820

67. Lysophospholipase L2 (2-acylglycerophosphoethanolamine, n-C14:0), EC 3.1.1.5
   H2O + 2-Acyl-sn-glycero-3-phosphoethanolamine tetradecanoyl <=> H+ + Glycerophosphoethanolamine + Myristic acid  (cytosol)
   Genes: OXB_RS10795 and OXB_RS17820

68. Lysophospholipase L2 (2-acylglycerophosphoethanolamine, n-C18:0), EC 3.1.1.5
   H2O + 2-Acyl-sn-glycero-3-phosphoethanolamine (n-C18:0) <=> H+ + Glycerophosphoethanolamine + ocdca  (cytosol)
   Genes: OXB_RS10795 and OXB_RS17820

69. Lysophospholipase L1 (2-acylglycerophosphoethanolamine, n-C14:0) (periplasm), EC 3.1.1.5
   H2O + 1-Acyl-sn-glycero-3-phosphoethanolamine tetradecanoyl <=> H+ + Glycerophosphoethanolamine + Myristic acid  (cytosol)
   Genes: OXB_RS10795 and OXB_RS17820

70. sn-Glycero-3-phosphoethanolamine glycerophosphohydrolase, EC 3.1.4.2, 3.1.4.46
   H2O + Glycerophosphoethanolamine => H+ + Glycerol-3-phosphate + Aminoethanol  (cytosol)
   Genes: OXB_RS13725 and OXB_RS08530 and OXB_RS09835 and OXB_RS11260

71. ethanolamine ammonia-lyase (acetaldehyde-forming), EC 4.3.1.7
   Aminoethanol => NH3 + Acetaldehyde  (cytosol)
   Genes: (OXB_RS02235 and OXB_RS06760) or (OXB_RS06765 and OXB_RS02230)

72. Lysophospholipase L1 (2-acylglycerophosphoethanolamine, n-C16:0) (periplasm), EC 3.1.1.5
   H2O + 1-Acyl-sn-glycero-3-phosphoethanolamine hexadecanoyl <=> H+ + Palmitate + Glycerophosphoethanolamine  (cytosol)
   Genes: OXB_RS10795 and OXB_RS17820

73. Lysophospholipase L1 (2-acylglycerophosphoglycerol, n-C16:0) (periplasm), EC 3.1.1.5
   H2O + 1-Acyl-sn-glycero-3-phosphoglycerol hexadecanoyl <=> H+ + Palmitate + Glycerophosphoglycerol  (cytosol)
   Genes: OXB_RS10795 and OXB_RS17820

74. Lysophospholipase L2 (2-acylglycerophosphoglycerol, n-C16:0), EC 3.1.1.5
   H2O + 2-Acyl-sn-glycero-3-phosphoglycerol hexadecanoyl <=> H+ + Palmitate + Glycerophosphoglycerol  (cytosol)
   Genes: OXB_RS10795 and OXB_RS17820

75. Lysophospholipase L1 (2-acylglycerophosphoglycerol, n-C18:0) (periplasm), EC 3.1.1.5
   H2O + 1-Acyl-sn-glycero-3-phosphoglycerol octadecanoyl <=> H+ + ocdca + Glycerophosphoglycerol  (cytosol)
   Genes: OXB_RS10795 and OXB_RS17820

76. Lysophospholipase L2 (2-acylglycerophosphoglycerol, n-C18:0), EC 3.1.1.5
   H2O + 2-Acyl-sn-glycero-3-phosphoglycerol octadecanoyl <=> H+ + ocdca + Glycerophosphoglycerol  (cytosol)
   Genes: OXB_RS10795 and OXB_RS17820

77. Lysophospholipase L1 (2-acylglycerophosphoglycerol, n-C14:1) (periplasm), EC 3.1.1.5
   H2O + 1-Acyl-sn-glycero-3-phosphoglycerol tetradec-7-enoyl <=> H+ + Glycerophosphoglycerol + tetradecenoate  (cytosol)
   Genes: OXB_RS10795 and OXB_RS17820

78. Lysophospholipase L2 (2-acylglycerophosphoglycerol, n-C14:0), EC 3.1.1.5
   H2O + 2-Acyl-sn-glycero-3-phosphoglycerol tetradecanoyl <=> H+ + Glycerophosphoglycerol + Myristic acid  (cytosol)
   Genes: OXB_RS10795 and OXB_RS17820

79. Lysophospholipase L2 (2-acylglycerophosphoglycerol, n-C18:1), EC 3.1.1.5
   H2O + 2-Acyl-sn-glycero-3-phosphoglycerol octadec-11-enoyl <=> H+ + Glycerophosphoglycerol + octadecenoate  (cytosol)
   Genes: OXB_RS10795 and OXB_RS17820

80. Lysophospholipase L1 (2-acylglycerophosphoglycerol, n-C12:0) (periplasm), EC 3.1.1.5
   H2O + 1-Acyl-sn-glycero-3-phosphoglycerol dodecanoyl <=> H+ + ddca + Glycerophosphoglycerol  (cytosol)
   Genes: OXB_RS10795 and OXB_RS17820

81. Lysophospholipase L1 (2-acylglycerophosphoglycerol, n-C14:0) (periplasm), EC 3.1.1.5
   H2O + 1-Acyl-sn-glycero-3-phosphoglycerol tetradecanoyl <=> H+ + Glycerophosphoglycerol + Myristic acid  (cytosol)
   Genes: OXB_RS10795 and OXB_RS17820

82. Lysophospholipase L1 (2-acylglycerophosphoglycerol, n-C18:1) (periplasm), EC 3.1.1.5
   H2O + 1-Acyl-sn-glycero-3-phosphoglycerol octadec-11-enoyl <=> H+ + Glycerophosphoglycerol + octadecenoate  (cytosol)
   Genes: OXB_RS10795 and OXB_RS17820

83. Lysophospholipase L2 (2-acylglycerophosphoglycerol, n-C16:1), EC 3.1.1.5
   H2O + 2-Acyl-sn-glycero-3-phosphoglycerol hexadec-9-enoyl <=> H+ + Glycerophosphoglycerol + hexadecenoate  (cytosol)
   Genes: OXB_RS10795 and OXB_RS17820

84. Lysophospholipase L2 (2-acylglycerophosphoethanolamine, n-C16:1), EC 3.1.1.5
   H2O + 2-Acyl-sn-glycero-3-phosphoethanolamine hexadec-9-enoyl <=> H+ + Glycerophosphoethanolamine + hexadecenoate  (cytosol)
   Genes: OXB_RS10795 and OXB_RS17820

85. Lysophospholipase L1 (2-acylglycerophosphoethanolamine, n-C14:1) (periplasm), EC 3.1.1.5
   H2O + 1-Acyl-sn-glycero-3-phosphoethanolamine tetradec-7-enoyl <=> H+ + Glycerophosphoethanolamine + tetradecenoate  (cytosol)
   Genes: OXB_RS10795 and OXB_RS17820

86. 1-tetradec-7-enoyl-sn-glycerol 3-phosphate O-acyltransferase (n-C14:1), EC 2.3.1.51
   H+ + Tetradecenoyl-ACP + 1-tetradec-7-enoyl-sn-glycerol 3-phosphate => ACP + 1,2-ditetradec-7-enoyl-sn-glycerol 3-phosphate  (cytosol)
   Genes: OXB_RS11760

87. diacylglycerol kinase (n-C14:1), EC 2.7.1.107
   ATP + 1,2-Diacyl-sn-glycerol ditetradec-7-enoyl <=> ADP + 1,2-ditetradec-7-enoyl-sn-glycerol 3-phosphate  (cytosol)
   Genes: OXB_RS14705

88. CDP-diacylglycerol synthetase (n-C14:1), EC 2.7.7.41
   CTP + 1,2-ditetradec-7-enoyl-sn-glycerol 3-phosphate <=> PPi + H+ + CDP-1,2-ditetradec-7-enoylglycerol  (cytosol)
   Genes: OXB_RS10560

89. Phosphatidylserine syntase (n-C14:1), EC 2.7.8.8
   L-Serine + CDP-1,2-ditetradec-7-enoylglycerol => CMP + 2 H+ + phosphatidylserine ditetradec-7-enoyl  (cytosol)
   Genes: OXB_RS11330

90. Phosphatidylserine decarboxylase (n-C14:1), EC 4.1.1.65
   2 H+ + phosphatidylserine ditetradec-7-enoyl <=> CO2 + phosphatidylethanolamine ditetradec-7-enoyl  (cytosol)
   Genes: OXB_RS11335

91. 1-octadecanoyl-sn-glycerol 3-phosphate O-acyltransferase (n-C18:0), EC 2.3.1.51
   2 H+ + Octadecanoyl-ACP + 1-octadecanoyl-sn-glycerol 3-phosphate => ACP + 1,2-dioctadecanoyl-sn-glycerol 3-phosphate  (cytosol)
   Genes: OXB_RS11760

92. CDP-diacylglycerol synthetase (n-C18:0), EC 2.7.7.41
   CTP + 1,2-dioctadecanoyl-sn-glycerol 3-phosphate <=> PPi + H+ + CDP-1,2-dioctadecanoylglycerol  (cytosol)
   Genes: OXB_RS10560

93. Phosphatidylserine syntase (n-C18:0), EC 2.7.8.8
   L-Serine + CDP-1,2-dioctadecanoylglycerol => CMP + 2 H+ + phosphatidylserine dioctadecanoyl  (cytosol)
   Genes: OXB_RS11330

94. Phosphatidylserine decarboxylase (n-C18:0), EC 4.1.1.65
   2 H+ + phosphatidylserine dioctadecanoyl <=> CO2 + phosphatidylethanolamine dioctadecanoyl  (cytosol)
   Genes: OXB_RS11335

95. diacylglycerol kinase (n-C18:0), EC 2.7.1.107
   ATP + 1,2-Diacyl-sn-glycerol dioctadecanoyl <=> ADP + 1,2-dioctadecanoyl-sn-glycerol 3-phosphate  (cytosol)
   Genes: OXB_RS14705

96. sn-Glycero-3-phosphocholine glycerophosphohydrolase, EC 3.1.4.2, 3.1.4.46
   H2O + Glycerophosphocholine => H+ + Glycerol-3-phosphate + Choline  (cytosol)
   Genes: OXB_RS13725 and OXB_RS08530 and OXB_RS09835 and OXB_RS11260

97. Lysophospholipase L2 (2-acylglycerophosphoglycerol, n-C14:1), EC 3.1.1.5
   H2O + 2-Acyl-sn-glycero-3-phosphoglycerol tetradec-7-enoyl => H+ + Glycerophosphoglycerol + tetradecenoate  (cytosol)
   Genes: OXB_RS10795 and OXB_RS17820

98. Lysophospholipase L2 (2-acylglycerophosphoethanolamine, n-C14:1), EC 3.1.1.5
   H2O + 2-Acyl-sn-glycero-3-phosphoethanolamine tetradec-7-enoyl => H+ + Glycerophosphoethanolamine + tetradecenoate  (cytosol)
   Genes: OXB_RS10795 and OXB_RS17820

99. Lysophospholipase L1 (2-acylglycerophosphoethanolamine, n-C18:0) (periplasm), EC 3.1.1.5
   H2O + H+ + L-2-Lysophosphatidylethanolamine => Glycerophosphoethanolamine + ocdca  (cytosol)
   Genes: OXB_RS10795 and OXB_RS17820

100. Lysophospholipase L2 (2-acylglycerophosphotidate, n-C14:1), EC 3.1.1.5
   H2O + 2-tetradec-7-enoyl-sn-glycerol 3-phosphate => 2 H+ + Glycerol-3-phosphate + tetradecenoate  (cytosol)
   Genes: OXB_RS10795 and OXB_RS17820